Glycine, serine, alanine, and threonine metabolism in Enterococcus faecalis TX2141
Subsystem of AGORA2 Enterococcus faecalis TX2141, a genome-scale metabolic model of Enterococcus faecalis TX2141, version 2.01. It holds 14 reactions and 19 genes.

1. aspartate kinase, irreversible (ASPKi)
   L-aspartate + ATP → 4-Phospho-L-aspartate + ADP  (cytosol)
   Genes: 749492.3.2060.peg

2. aspartate-semialdehyde dehydrogenase (ASAD), EC 1.2.1.11
   L-Aspartate 4-semialdehyde + NADP+ + phosphate ⇌ 4-Phospho-L-aspartate + H+ + NADPH  (cytosol)
   Genes: 749492.3.437_2.peg
   MetaNetX MNXR832

3. choline dehydrogenase (CHOLD), EC 1.1.1.-, 1.1.1.1
   Choline + NAD+ → betaine aldehyde + H+ + NADH  (cytosol)
   Genes: HMPREF9495_RS05425 or WP_002409953.1 or WP_002411266.1 or HMPREF9495_RS08960
   Rhea 33054; KEGG R08557; MetaNetX MNXR96697

4. L-Serine hydro-lyase (adding homocysteine) (CYSTS2)
   Hydrogen sulfide + L-serine → L-cysteine + H2O  (cytosol)
   Genes: HMPREF9495_RS13885
   MetaNetX MNXR35532

5. glycine cleavage complex (GCCb), EC 2.1.2.10
   S-Aminomethyldihydrolipoylprotein + 5,6,7,8-Tetrahydrofolate → Dihydrolipolprotein + 5,10-Methylenetetrahydrofolate + Ammonium  (cytosol)
   Genes: (HMPREF9495_RS10000 and unknown gene) or (WP_002364081.1 or HMPREF9495_RS09655)
   MetaNetX MNXR82977

6. glycine-cleavage complex (GCCc), EC 1.8.1.4
   Dihydrolipolprotein + NAD+ → H+ + Lipoylprotein + NADH  (cytosol)
   Genes: WP_002355383.1 or (unknown gene and HMPREF9495_RS10000) or unknown genes and HMPREF9495_RS10000)
   MetaNetX MNXR2572

7. glycine hydroxymethyltransferase (GHMT2)
   L-serine + 5,6,7,8-Tetrahydrofolate → Glycine + H2O + 5,10-Methylenetetrahydrofolate  (cytosol)
   Genes: 749492.3.2408.peg

8. homoserine dehydrogenase (NADH) (HSDx), EC 1.1.1.3
   L-homoserine + NAD+ ⇌ L-Aspartate 4-semialdehyde + H+ + NADH  (cytosol)
   Genes: 749492.3.1334.peg
   MetaNetX MNXR3044

9. homoserine dehydrogenase (NADPH) (HSDy), EC 1.1.1.3
   L-homoserine + NADP+ ⇌ L-Aspartate 4-semialdehyde + H+ + NADPH  (cytosol)
   Genes: 749492.3.1334.peg
   MetaNetX MNXR3045

10. homoserine kinase (HSK), EC 2.7.1.39
   ATP + L-homoserine → ADP + H+ + O-phosphonato-L-homoserine(2-)  (cytosol)
   Genes: 749492.3.1336_6.peg
   Rhea 13988; KEGG R01771; MetaNetX MNXR100737

11. Threonine Synthase (THRS), EC 4.2.3.1
   H2O + O-phosphonato-L-homoserine(2-) → phosphate + L-threonine  (cytosol)
   Genes: 749492.3.1335.peg
   KEGG R01466; MetaNetX MNXR104846

12. L-Threonine Deaminase (THRD_L), EC 4.3.1.19
   L-threonine → 2-Oxobutanoate + Ammonium  (cytosol)
   Genes: 749492.3.2381_1.peg
   KEGG R00996; MetaNetX MNXR104714

13. 3-Phospho-D-glycerateNAD+ 2-oxidoreductase (PGCDr), EC 1.1.1.95
   3-Phospho-D-glycerate + NAD+ ⇌ 3-phosphonatooxypyruvate(3-) + H+ + NADH  (cytosol)
   Genes: 749492.3.1963.peg or 749492.3.730.peg
   MetaNetX MNXR4184

14. serine-pyruvate aminotransferase (SPTc), EC 2.6.1.51
   Pyruvate + L-serine ⇌ L-alanine + 3-hydroxypyruvate  (cytosol)
   Genes: HMPREF9495_RS05095 and HMPREF9495_RS05095
   KEGG R00585; MetaNetX MNXR104504

Genes: 749492.3.437_2.peg, 749492.3.2060.peg, HMPREF9495_RS05425, WP_002409953.1, WP_002411266.1, HMPREF9495_RS08960, HMPREF9495_RS13885, HMPREF9495_RS10000, WP_002364081.1, HMPREF9495_RS09655, WP_002355383.1, 749492.3.2408.peg, 749492.3.1334.peg, 749492.3.1336_6.peg, 749492.3.1963.peg, 749492.3.730.peg, HMPREF9495_RS05095, 749492.3.2381_1.peg, 749492.3.1335.peg